One subsystem of AGORA2 Salmonella enterica subsp enterica serovar Enteritidis str CDC 2010K 1566, a genome-scale metabolic model of Salmonella enterica subsp enterica serovar Enteritidis str CDC 2010K 1566, version 2.01: 7 reactions and 10 genes.

reaction | equation | compartment | EC | gene rule | PMID
N-acetylglutamate synthase | Acetyl-CoA + L-glutamate → N-acetyl-L-glutamate(2-) + CoA + H+ | cytosol | 2.3.1.1 | 882875.3.3537_1.peg | -
Acetylornithine deacetylase, reversible | N(2)-acetyl-L-ornithine + H2O ⇌ Acetate + Ornithine | cytosol | 3.5.1.14, 3.5.1.16 | 882875.3.1052_8.peg or 882875.3.3321_14.peg or 882875.3.4234_10.peg | -
ornithine carbamoyltransferase | Carbamoyl phosphate + Ornithine ⇌ L-citrulline + H+ + phosphate | cytosol | 2.1.3.3 | 882875.3.1643_21.peg or 882875.3.1649_21.peg | -
Ornithine Decarboxylase | H+ + Ornithine → CO2 + Putrescine | cytosol | 4.1.1.17 | SEEE1566_RS31075 or SEEE1566_RS41050 | -
Spermidine Synthase | S-Adenosylmethioninamine + Putrescine → 5-Methylthioadenosine + H+ + Spermidine | cytosol | 2.5.1.16 | SEEE1566_RS38335 | -
N-acetyl-g-glutamyl-phosphate reductase | 2-acetamido-5-oxopentanoate + NADP+ + phosphate ⇌ N-acetyl-L-gamma-glutamyl phosphate(3-) + H+ + NADPH | cytosol | 1.2.1.38 | 882875.3.524.peg | -
L-Glutamate 5-Semialdehyde Dehydratase (Spontaneous) | L-Glutamate 5-semialdehyde → 1-Pyrroline-5-carboxylate + H2O + H+ | cytosol | - | - | -

Subsystem: Urea cycle